# Cardiolipin Biosynthesis CL(12:0/12:0/12:0/12:0) (SMP0669122)

Organism: Escherichia coli (strain SMS-3-5 / SECEC)
Category: Metabolite Pathway / Metabolic
Propagated by homology from SMP0641384

## Description
Phospholipids are membrane components in E. coli. The major phospholipids of E. coli are phosphatidylethanolamine, phosphatidylglycerol, and cardiolipin. All phospholipids contain sn-glycerol-3-phosphate esterified with fatty acids at the sn-1 and sn-2 positions. The reaction starts from a glycerone phosphate (dihydroxyacetone phosphate) produced in glycolysis. The glycerone phosphate is transformed into an sn-glycerol 3-phosphate (glycerol 3 phosphate) by NADPH-driven glycerol-3-phosphate dehydrogenase. sn-Glycerol 3-phosphate is transformed to a 1-acyl-sn-glycerol 3-phosphate (lysophosphatidic acid). This can be achieved by an sn-glycerol-3-phosphate acyltransferase that interacts either with a long-chain acyl-CoA or with an acyl-[acp]. The 1-acyl-sn-glycerol 3-phosphate is transformed into a 1,2-diacyl-sn-glycerol 3-phosphate (phosphatidic acid) through a 1-acylglycerol-3-phosphate O-acyltransferase. This compound is then converted into a CPD-diacylglycerol through a CTP phosphatidate cytididyltransferase. CPD-diacylglycerol can be transformed either into an L-1-phosphatidylserine or an L-1-phosphatidylglycerol-phosphate through a phosphatidylserine synthase or a phosphatidylglycerophosphate synthase, respectively. The L-1-phosphatidylserine transforms into L-1-phosphatidylethanolamine through a phosphatidylserine decarboxylase. On the other hand, L-1-phosphatidylglycerol-phosphate gets transformed into an L-1-phosphatidyl-glycerol through a phosphatidylglycerophosphatase. These 2 products combine to produce a cardiolipin and an ethanolamine. The L-1 phosphatidyl-glycerol can also interact with cardiolipin synthase resulting in a glycerol and a cardiolipin.

## References
PMID 18708504